KBase model GCF_000284415.1: Valine, leucine and isoleucine degradation
Organism: Pararhodospirillum photometricum DSM 122
16 reactions and 21 genes.
The model file names no subsystems; reactions are grouped by the subsystem or pathway that their identifiers have in BiGG, VMH, KEGG or MetaCyc, so a group may be only a fragment of its pathway.

- ATP + Propionyl-CoA + H2CO3 → ADP + Phosphate + H+ + D-methylmalonyl-CoA in the cytosol. Propanoyl-CoA:carbon-dioxide ligase (ADP-forming) (EC 6.4.1.3), encoded by RSPPHO_RS01680 or RSPPHO_RS01685. KEGG R01859.
- L-methylmalonyl-CoA ⇌ D-methylmalonyl-CoA in the cytosol. Methylmalonyl-CoA epimerase (EC 5.1.99.1), encoded by RSPPHO_RS14510. KEGG R02765.
- NAD + 2-methyl-3-hydroxy-butyryl-CoA ⇌ NADH + H+ + 2-Methylacetoacetyl-CoA in the cytosol. (2S,3S)-3-hydroxy-2-methylbutanoyl-CoA:NAD+ oxidoreductase (EC 1.1.1.178, 1.1.1.35), encoded by RSPPHO_RS15015. KEGG R04203.
- Acetyl-CoA + Propionyl-CoA ⇌ CoA + 2-Methylacetoacetyl-CoA in the cytosol. acetyl-CoA:propanoyl-CoA 2-C-acetyltransferase (EC 2.3.1.16, 2.3.1.9), encoded by RSPPHO_RS13015 and RSPPHO_RS15020 and RSPPHO_RS02810. KEGG R00927.
- HMG-CoA ⇌ H2O + 3-Methylglutaconyl-CoA in the cytosol. (S)-3-Hydroxy-3-methylglutaryl-CoA hydro-lyase (trans-3-methylglutaconyl-CoA-forming) (EC 4.2.1.18), encoded by RSPPHO_RS01035. KEGG R02085.
- ATP + H2CO3 + Dimethylacryloyl-CoA ⇌ ADP + Phosphate + H+ + 3-Methylglutaconyl-CoA in the cytosol. 3-Methylcrotonoyl-CoA:carbon-dioxide ligase (ADP-forming) (EC 6.4.1.4), encoded by RSPPHO_RS01030. KEGG R04138.
- 2-Oxoglutarate + L-Isoleucine ⇌ L-Glutamate + 3MOP in the cytosol. L-Isoleucine:2-oxoglutarate aminotransferase (EC 2.6.1.42), encoded by RSPPHO_RS11170 and RSPPHO_RS04185. KEGG R02199.
- 2-Oxoglutarate + L-Valine ⇌ L-Glutamate + 3-Methyl-2-oxobutanoate in the cytosol. L-Valine:2-oxoglutarate aminotransferase (EC 2.6.1.42, 2.6.1.6), encoded by RSPPHO_RS11170 and RSPPHO_RS04185. KEGG R01214.
- 2-Oxoglutarate + L-Leucine ⇌ L-Glutamate + 4MOP in the cytosol. L-Leucine:2-oxoglutarate aminotransferase (EC 2.6.1.42, 2.6.1.6, 2.6.1.67), encoded by RSPPHO_RS11170 and RSPPHO_RS04185. KEGG R01090.
- H2O + Methacrylyl-CoA ⇌ (S)-3-Hydroxyisobutyryl-CoA in the cytosol. (S)-3-Hydroxyisobutyryl-CoA hydro-lyase (EC 4.2.1.17), encoded by RSPPHO_RS12255 and RSPPHO_RS14055 and RSPPHO_RS08445 and RSPPHO_RS03835. KEGG R04224.
- H2O + (S)-3-Hydroxyisobutyryl-CoA → CoA + H+ + 3-Hydroxyisobutyrate in the cytosol. (S)-3-Hydroxyisobutyryl-CoA hydrolase (EC 3.1.2.4), encoded by RSPPHO_RS10865. KEGG R05064.
- 2-methyl-3-hydroxy-butyryl-CoA ⇌ H2O + Tiglyl-CoA in the cytosol. (2S,3S)-3-Hydroxy-2-methylbutanoyl-CoA hydro-liase (EC 4.2.1.17), encoded by (RSPPHO_RS12255 and RSPPHO_RS14055 and RSPPHO_RS08445 and RSPPHO_RS03835) or RSPPHO_RS15015. KEGG R04204.
- FADH2 + Tiglyl-CoA → FAD + H+ + 2-Methylbutyryl-CoA in the cytosol. Branched-chain acyl-CoA dehydrogenase (EC 1.3.99.12), encoded by RSPPHO_RS10860.
- FADH2 + Dimethylacryloyl-CoA → FAD + H+ + Isovaleryl-CoA in the cytosol. 3-Methylbutanoyl-CoA:(acceptor) 2,3-oxidoreductase (EC 1.3.8.4, 1.3.99.10, 1.3.99.3), encoded by RSPPHO_RS13965. KEGG R04095.
- L-Alanine + 3-Oxo-2-methylpropanoate ⇌ Pyruvate + L-3-Amino-isobutyrate in the cytosol. L-Alanine:3-oxopropanoate aminotransferase (EC 2.6.1.18), encoded by RSPPHO_RS06840 and RSPPHO_RS04210. KEGG R04187.
- L-methylmalonyl-CoA ⇌ Succinyl-CoA in the cytosol. (R)-Methylmalonyl-CoA CoA-carbonylmutase (EC 5.4.99.2), encoded by RSPPHO_RS13060. KEGG R00833.